A KEGG organism pathway
Organism: Chlamydia trachomatis Ia/SotonIa3 (Prokaryotes > Bacteria > Chlamydiota > Chlamydia)
Genes are placed on KEGG's reference pathway by orthology. The organism may not use every step.

Reaction sequence 1:
(1) 2-Oxoglutarate + Enzyme N6-(lipoyl)lysine => [Dihydrolipoyllysine-residue succinyltransferase] S-succinyldihydrolipoyllysine. 2-Oxoglutarate + Thiamin diphosphate <=> 3-Carboxy-1-hydroxypropyl-ThPP + CO2 (R00621, EC 1.2.4.2). Catalysed by 2-oxoglutarate dehydrogenase E1 component: SOTONIA3_00056. Then: 3-Carboxy-1-hydroxypropyl-ThPP + Enzyme N6-(lipoyl)lysine <=> [Dihydrolipoyllysine-residue succinyltransferase] S-succinyldihydrolipoyllysine + Thiamin diphosphate (R03316, EC 1.2.4.2). Catalysed by 2-oxoglutarate dehydrogenase E1 component: SOTONIA3_00056. Alternatively: 2-Oxoglutarate + Enzyme N6-(lipoyl)lysine <=> [Dihydrolipoyllysine-residue succinyltransferase] S-succinyldihydrolipoyllysine + CO2 (R01700, EC 1.2.4.2). Catalysed by 2-oxoglutarate dehydrogenase E1 component: SOTONIA3_00056.
(2) [Dihydrolipoyllysine-residue succinyltransferase] S-succinyldihydrolipoyllysine <=> Succinyl-CoA + Enzyme N6-(dihydrolipoyl)lysine. Succinyl-CoA + Enzyme N6-(dihydrolipoyl)lysine <=> CoA + [Dihydrolipoyllysine-residue succinyltransferase] S-succinyldihydrolipoyllysine (R02570, EC 2.3.1.61). Catalysed by 2-oxoglutarate dehydrogenase E2 component (dihydrolipoamide succinyltransferase): SOTONIA3_00057, SOTONIA3_00421.
(3) Enzyme N6-(dihydrolipoyl)lysine <=> Enzyme N6-(lipoyl)lysine. Enzyme N6-(dihydrolipoyl)lysine + NAD+ <=> Enzyme N6-(lipoyl)lysine + NADH + H+ (R07618, EC 1.8.1.4). Catalysed by dihydrolipoyl dehydrogenase: SOTONIA3_00593.
(4) Succinyl-CoA <=> Succinate. ATP + Succinate + CoA <=> ADP + Orthophosphate + Succinyl-CoA (R00405, EC 6.2.1.5). Catalysed by succinyl-CoA synthetase alpha subunit: SOTONIA3_00881; succinyl-CoA synthetase beta subunit: SOTONIA3_00880.
(5) Succinate <=> Fumarate. Quinone + Succinate <=> Hydroquinone + Fumarate (R02164, EC 1.3.5.1). Catalysed by succinate dehydrogenase flavoprotein subunit: SOTONIA3_00628; succinate dehydrogenase iron-sulfur subunit: SOTONIA3_00627; succinate dehydrogenase cytochrome b subunit: SOTONIA3_00629.
(6) Fumarate <=> (S)-Malate. (S)-Malate <=> Fumarate + H2O (R01082, EC 4.2.1.2). Catalysed by fumarate hydratase, class II: SOTONIA3_00916.
(7) (S)-Malate <=> Oxaloacetate. (S)-Malate + NAD+ <=> Oxaloacetate + NADH + H+ (R00342, EC 1.1.1.37). Catalysed by malate dehydrogenase: SOTONIA3_00396.

Reaction sequence 2:
(1) Pyruvate + Thiamin diphosphate => 2-(alpha-Hydroxyethyl)thiamine diphosphate. Pyruvate + Thiamin diphosphate <=> 2-(alpha-Hydroxyethyl)thiamine diphosphate + CO2 (R00014, EC 1.2.4.1). Catalysed by pyruvate dehydrogenase E1 component subunit alpha: SOTONIA3_00256; pyruvate dehydrogenase E1 component subunit beta: SOTONIA3_00257.
(2) 2-(alpha-Hydroxyethyl)thiamine diphosphate + Enzyme N6-(lipoyl)lysine <=> [Dihydrolipoyllysine-residue acetyltransferase] S-acetyldihydrolipoyllysine + Thiamin diphosphate (R03270, EC 1.2.4.1). Catalysed by pyruvate dehydrogenase E1 component subunit alpha: SOTONIA3_00256; pyruvate dehydrogenase E1 component subunit beta: SOTONIA3_00257.
(3) [Dihydrolipoyllysine-residue acetyltransferase] S-acetyldihydrolipoyllysine <=> Acetyl-CoA + Enzyme N6-(dihydrolipoyl)lysine. Acetyl-CoA + Enzyme N6-(dihydrolipoyl)lysine <=> CoA + [Dihydrolipoyllysine-residue acetyltransferase] S-acetyldihydrolipoyllysine (R02569, EC 2.3.1.12). Catalysed by pyruvate dehydrogenase E2 component (dihydrolipoyllysine-residue acetyltransferase): SOTONIA3_00258.
  Alternative to steps 1-3: Pyruvate => Acetyl-CoA. Pyruvate + CoA + NAD+ <=> Acetyl-CoA + CO2 + NADH + H+ (R00209, EC 1.2.1.104). Catalysed by pyruvate dehydrogenase E1 component subunit alpha: SOTONIA3_00256; pyruvate dehydrogenase E1 component subunit beta: SOTONIA3_00257; dihydrolipoyl dehydrogenase: SOTONIA3_00593; pyruvate dehydrogenase E2 component (dihydrolipoyllysine-residue acetyltransferase): SOTONIA3_00258.
(4) Enzyme N6-(dihydrolipoyl)lysine <=> Enzyme N6-(lipoyl)lysine. Reaction R07618 (SOTONIA3_00593), as in step 3 of reaction sequence 1.

Further reactions:
  Oxaloacetate => Phosphoenolpyruvate. GTP + Oxaloacetate <=> GDP + Phosphoenolpyruvate + CO2 (R00431, EC 4.1.1.32). Catalysed by phosphoenolpyruvate carboxykinase (GTP): SOTONIA3_00758.
  Oxaloacetate => Phosphoenolpyruvate. ITP + Oxaloacetate <=> IDP + Phosphoenolpyruvate + CO2 (R00726, EC 4.1.1.32). Catalysed by phosphoenolpyruvate carboxykinase (GTP): SOTONIA3_00758.

The pathway described above: Citrate cycle (TCA cycle) - Chlamydia trachomatis Ia/SotonIa3
KEGG pathway ctrj00020
Class: Metabolism > Carbohydrate metabolism

Modules complete in this genome:
  Citrate cycle, second carbon oxidation, 2-oxoglutarate => oxaloacetate (M00011)
  Pyruvate oxidation, pyruvate => acetyl-CoA (M00307)
